Model Exported from COBRA Toolbox (emilpaulitz/PCM): MetaCyc:L-serine biosynthesis I
Organism: an organism or community that the file does not name
3 reactions and 13 genes.

1. O-phospho-L-serine phosphohydrolase (R00582), EC 3.1.3.3
   H2O, water + O-Phosphoserine -> Orthophosphate + Serine  (chloroplast)
   Genes: H0E87_022455

2. 3-Phospho-D-glycerate:NAD+ 2-oxidoreductase (R01513), EC 1.1.1.95
   Nicotinamide adenine dinucleotide + 3-Phosphoglycerate <-> Nicotinamide adenine dinucleotide - reduced + H+, proton + 3-Phosphohydroxypyruvate  (chloroplast)
   Genes: H0E87_001221 or H0E87_004675 or H0E87_017434 or H0E87_020039 or H0E87_023888 or lcl_JACEGQ020000001.1_prot_KAH8519706.1_1673 or lcl_JACEGQ020000002.1_prot_KAH8516417.1_1528 or lcl_JACEGQ020000009.1_prot_KAH8498513.1_826 or lcl_JACEGQ020000014.1_prot_KAH8487983.1_202 or lcl_JACEGQ020000014.1_prot_KAH8487984.1_203

3. 3-Phosphoserine:2-oxoglutarate aminotransferase (R04173), EC 2.6.1.52
   alpha-Ketoglutarate, 2-Oxoglutarate + O-Phosphoserine <-> Glutamate + 3-Phosphohydroxypyruvate  (chloroplast)
   Genes: H0E87_010281 or lcl_JACEGQ020000005.1_prot_KAH8508075.1_1022